One subsystem of Enterobacter aerogenes (ChildrenGutMicrobialGEMs), a genome-scale metabolic model of Klebsiella aerogenes: 15 reactions.

1. S Lactoylglutathione methylglyoxal lyase isomerizing, EC 4.4.1.5
   (R)-S-Lactoylglutathione <=> GSH + 2-Oxopropanal  (cyrosol)

2. (S)-lactaldehyde:NAD+ oxidoreductase, EC 1.2.1.-
   H2O + NAD + L-Lactaldehyde <=> 2 H+ + NADH + L-Lactate  (cyrosol)

3. (S)-Lactate:ferricytochrome-c 2-oxidoreductase, EC 1.1.2.3
   L-Lactate + 2 Cytochrome c3+ <=> 2 H+ + Pyruvate + 2 Cytochrome c2+  (cyrosol)

4. Acetyl-CoA:formate C-acetyltransferase, EC 2.3.1.54
   Acetyl-CoA + Formate <=> CoA + Pyruvate  (cyrosol)

5. Lactate ferricytochrome c 2 oxidoreductase, EC 1.1.2.4
   D-Lactate + 2 Cytochrome c3+ <=> 2 H+ + Pyruvate + 2 Cytochrome c2+  (cyrosol)

6. ATP:pyruvate,water phosphotransferase, EC 2.7.9.2
   ATP + H2O + Pyruvate => H+ + Phosphate + AMP + Phosphoenolpyruvate  (cyrosol)

7. Orthophosphate:oxaloacetate carboxyl-lyase (phosphorylating), EC 4.1.1.31
   2 H+ + Phosphate + Oxaloacetate <=> CO2 + H2O + Phosphoenolpyruvate  (cyrosol)

8. Lactate NAD oxidoreductase, EC 1.1.1.28
   NAD + D-Lactate <=> H+ + NADH + Pyruvate  (cyrosol)

9. L-Malate glyoxylate-lyase (CoA-acetylating), EC 2.3.3.9
   Acetyl-CoA + H2O + Glyoxalate => H+ + CoA + L-Malate  (cyrosol)

10. (S)-Malate:NADP+ oxidoreductase(oxaloacetate-decarboxylating), EC 1.1.1.38
   NADP + L-Malate => CO2 + NADPH + Pyruvate  (cyrosol)

11. (S)-Malate:NADP+ oxidoreductase(oxaloacetate-decarboxylating), EC 1.1.1.38
   NAD + L-Malate => CO2 + NADH + Pyruvate  (cyrosol)

12. (S)-Malate:(acceptor) oxidoreductase, EC 1.1.5.4
   L-Malate + FAD <=> Oxaloacetate + FADH2  (cyrosol)

13. Oxaloacetate carboxy-lyase, EC 1.1.1.38
   H+ + Oxaloacetate => CO2 + Pyruvate  (cyrosol)

14. S-(2-Hydroxyacyl)glutathione hydrolase, EC 3.1.2.6
   H2O + (R)-S-Lactoylglutathione => H+ + GSH + D-Lactate  (cyrosol)

15. Acetyl phosphate phosphohydrolase, EC 3.6.1.7
   Acetylphosphate + H2O => 2 H+ + Acetate + Phosphate  (cyrosol)

Subsystem: Pyruvate metabolism